Fatty acid biosynthesis in an organism or community that the file does not name
Subsystem of Pseudomonas_E_qingdaonensis_S5_bc5_testmultiplegenomes (TheMEMOLab/SalmonMicrobialGenomeAtlas_SMGA), a genome-scale metabolic model of an organism or community that the file does not name. It holds 35 reactions and 22 genes.
The model file names no subsystems; reactions are grouped by the subsystem or pathway that their identifiers have in BiGG, VMH, KEGG or MetaCyc, so a group may be only a fragment of its pathway.

1. Acetyl CoA carbon dioxide ligase ADP forming (R_rxn00533), EC 6.4.1.2
   ATP + Bicarbonate + Acetyl-CoA -> H+ + ADP + Phosphate + Malonyl CoA  (cytosol)
   Genes: (Pseudomonas_E_qingdaonensis_S5_bc5__testmultiplegenomes.RAST.CDS.478 or Pseudomonas_E_qingdaonensis_S5_bc5__testmultiplegenomes.RAST.CDS.477) or Pseudomonas_E_qingdaonensis_S5_bc5__testmultiplegenomes.RAST.CDS.3293

2. Malonyl CoA acyl carrier protein S malonyltransferase (R_rxn05465), EC 2.3.1.39, 2.3.1.85, 2.3.1.86
   H+ + Malonyl CoA + ACP <-> Coenzyme A + Malonyl-[acyl-carrier protein]  (cytosol)
   Genes: Pseudomonas_E_qingdaonensis_S5_bc5__testmultiplegenomes.RAST.CDS.3337 or (Pseudomonas_E_qingdaonensis_S5_bc5__testmultiplegenomes.RAST.CDS.2982 or Pseudomonas_E_qingdaonensis_S5_bc5__testmultiplegenomes.RAST.CDS.3339 or Pseudomonas_E_qingdaonensis_S5_bc5__testmultiplegenomes.RAST.CDS.2979 or Pseudomonas_E_qingdaonensis_S5_bc5__testmultiplegenomes.RAST.CDS.2980)

3. Octanoyl acyl carrier protein malonyl acyl carrier protein C acyltransferase decarboxylating (R_rxn05343), EC 2.3.1.179, 2.3.1.180, 2.3.1.41
   Octanoyl-ACP (n-C8:0ACP) + Malonyl-[acyl-carrier protein] -> CO2 + 3 Oxodecanoyl acyl carrier protein + ACP  (cytosol)
   Genes: Pseudomonas_E_qingdaonensis_S5_bc5__testmultiplegenomes.RAST.CDS.1205 or (Pseudomonas_E_qingdaonensis_S5_bc5__testmultiplegenomes.RAST.CDS.3336 or Pseudomonas_E_qingdaonensis_S5_bc5__testmultiplegenomes.RAST.CDS.3335)

4. 3R 3 Hydroxydecanoyl acyl carrier protein NADP plus oxidoreductase (R_rxn05338), EC 1.1.1.100, 2.3.1.85, 2.3.1.86
   Nicotinamide adenine dinucleotide phosphate + 3R 3 Hydroxydecanoyl acyl carrier protein <-> H+ + Nicotinamide adenine dinucleotide phosphate - reduced + 3 Oxodecanoyl acyl carrier protein  (cytosol)
   Genes: Pseudomonas_E_qingdaonensis_S5_bc5__testmultiplegenomes.RAST.CDS.3338 or Pseudomonas_E_qingdaonensis_S5_bc5__testmultiplegenomes.RAST.CDS.1614

5. acetyl CoA acyl carrier protein S acetyltransferase (R_rxn05349), EC 2.3.1.179, 2.3.1.180, 2.3.1.38
   Acetyl-CoA + ACP <-> Coenzyme A + Acetyl-ACP  (cytosol)
   Genes: Pseudomonas_E_qingdaonensis_S5_bc5__testmultiplegenomes.RAST.CDS.3337

6. Acyl acyl carrier protein malonyl acyl carrier protein C acyltransferase decarboxylating (R_rxn05347), EC 2.3.1.179, 2.3.1.180, 2.3.1.41
   Malonyl-[acyl-carrier protein] + Acetyl-ACP -> CO2 + Acetoacetyl-ACP + ACP  (cytosol)
   Genes: Pseudomonas_E_qingdaonensis_S5_bc5__testmultiplegenomes.RAST.CDS.1205 or (Pseudomonas_E_qingdaonensis_S5_bc5__testmultiplegenomes.RAST.CDS.3335 or Pseudomonas_E_qingdaonensis_S5_bc5__testmultiplegenomes.RAST.CDS.3336)

7. Acyl carrier protein acetyltransferase (R_rxn05458)
   H+ + Coenzyme A + Palmitoyl-ACP (n-C16:0ACP) <-> Palmitoyl-CoA (n-C16:0CoA) + ACP  (cytosol)
   Genes: Pseudomonas_E_qingdaonensis_S5_bc5__testmultiplegenomes.RAST.CDS.2980 or Pseudomonas_E_qingdaonensis_S5_bc5__testmultiplegenomes.RAST.CDS.2979 or Pseudomonas_E_qingdaonensis_S5_bc5__testmultiplegenomes.RAST.CDS.3339 or Pseudomonas_E_qingdaonensis_S5_bc5__testmultiplegenomes.RAST.CDS.2982

8. 3R 3 Hydroxybutanoyl acyl carrier protein NADP plus oxidoreductase (R_rxn05339), EC 1.1.1.100, 2.3.1.85, 2.3.1.86
   Nicotinamide adenine dinucleotide phosphate + 3R 3 Hydroxybutanoyl acyl carrier protein <-> Nicotinamide adenine dinucleotide phosphate - reduced + Acetoacetyl-ACP  (cytosol)
   Genes: Pseudomonas_E_qingdaonensis_S5_bc5__testmultiplegenomes.RAST.CDS.3338 or Pseudomonas_E_qingdaonensis_S5_bc5__testmultiplegenomes.RAST.CDS.1614

9. Tetradecanoyl acyl carrier protein malonyl acyl carrier protein C acyltransferase decarboxylating (R_rxn05344), EC 2.3.1.179, 2.3.1.180, 2.3.1.41
   Myristoyl-ACP (n-C14:0ACP) + Malonyl-[acyl-carrier protein] -> CO2 + 3 Oxohexadecanoyl acp + ACP  (cytosol)
   Genes: Pseudomonas_E_qingdaonensis_S5_bc5__testmultiplegenomes.RAST.CDS.1205 or (Pseudomonas_E_qingdaonensis_S5_bc5__testmultiplegenomes.RAST.CDS.3336 or Pseudomonas_E_qingdaonensis_S5_bc5__testmultiplegenomes.RAST.CDS.3335)

10. 3R 3 Hydroxypalmitoyl acyl carrier protein NADP plus oxidoreductase (R_rxn05336), EC 1.1.1.100, 2.3.1.85, 2.3.1.86
   Nicotinamide adenine dinucleotide phosphate + 3R 3 Hydroxypalmitoyl acyl carrier protein <-> Nicotinamide adenine dinucleotide phosphate - reduced + 3 Oxohexadecanoyl acp  (cytosol)
   Genes: Pseudomonas_E_qingdaonensis_S5_bc5__testmultiplegenomes.RAST.CDS.3338 or Pseudomonas_E_qingdaonensis_S5_bc5__testmultiplegenomes.RAST.CDS.1614

11. dodecanoyl acyl carrier protein malonyl acyl carrier protein C acyltransferase decarboxylating (R_rxn05345), EC 2.3.1.179, 2.3.1.180, 2.3.1.41
   Dodecanoyl-ACP (n-C12:0ACP) + Malonyl-[acyl-carrier protein] -> CO2 + 3 Oxotetradecanoyl acyl carrier protein + ACP  (cytosol)
   Genes: Pseudomonas_E_qingdaonensis_S5_bc5__testmultiplegenomes.RAST.CDS.1205 or (Pseudomonas_E_qingdaonensis_S5_bc5__testmultiplegenomes.RAST.CDS.3336 or Pseudomonas_E_qingdaonensis_S5_bc5__testmultiplegenomes.RAST.CDS.3335)

12. 3R 3 Hydroxytetradecanoyl acyl carrier protein NADP plus oxidoreductase (R_rxn05342), EC 1.1.1.100, 2.3.1.85, 2.3.1.86
   Nicotinamide adenine dinucleotide phosphate + (R)-3-Hydroxytetradecanoyl-[acyl-carrier protein] <-> Nicotinamide adenine dinucleotide phosphate - reduced + 3 Oxotetradecanoyl acyl carrier protein  (cytosol)
   Genes: Pseudomonas_E_qingdaonensis_S5_bc5__testmultiplegenomes.RAST.CDS.3338 or Pseudomonas_E_qingdaonensis_S5_bc5__testmultiplegenomes.RAST.CDS.1614

13. butyryl acyl carrier protein malonyl acyl carrier protein C acyltransferase decarboxylating (R_rxn05346), EC 2.3.1.179, 2.3.1.180, 2.3.1.41
   Butyryl-ACP (n-C4:0ACP) + Malonyl-[acyl-carrier protein] -> CO2 + 3 Oxohexanoyl acyl carrier protein + ACP  (cytosol)
   Genes: Pseudomonas_E_qingdaonensis_S5_bc5__testmultiplegenomes.RAST.CDS.1205 or (Pseudomonas_E_qingdaonensis_S5_bc5__testmultiplegenomes.RAST.CDS.3335 or Pseudomonas_E_qingdaonensis_S5_bc5__testmultiplegenomes.RAST.CDS.3336)

14. 3R 3 Hydroxyhexanoyl acyl carrier protein NADP plus oxidoreductase (R_rxn05337), EC 1.1.1.100, 2.3.1.85, 2.3.1.86
   Nicotinamide adenine dinucleotide phosphate + 3 Hydroxyhexanoyl acp <-> Nicotinamide adenine dinucleotide phosphate - reduced + 3 Oxohexanoyl acyl carrier protein  (cytosol)
   Genes: Pseudomonas_E_qingdaonensis_S5_bc5__testmultiplegenomes.RAST.CDS.3338 or Pseudomonas_E_qingdaonensis_S5_bc5__testmultiplegenomes.RAST.CDS.1614

15. Decanoyl acyl carrier protein malonyl acyl carrier protein C acyltransferase decarboxylating (R_rxn05348), EC 2.3.1.179, 2.3.1.180, 2.3.1.41
   Decanoyl-ACP (n-C10:0ACP) + Malonyl-[acyl-carrier protein] -> CO2 + 3 Oxododecanoyl acyl carrier protein + ACP  (cytosol)
   Genes: Pseudomonas_E_qingdaonensis_S5_bc5__testmultiplegenomes.RAST.CDS.1205 or (Pseudomonas_E_qingdaonensis_S5_bc5__testmultiplegenomes.RAST.CDS.3335 or Pseudomonas_E_qingdaonensis_S5_bc5__testmultiplegenomes.RAST.CDS.3336)

16. 3R 3 Hydroxydodecanoyl acyl carrier protein NADP plus oxidoreductase (R_rxn05340), EC 1.1.1.100, 2.3.1.85, 2.3.1.86
   Nicotinamide adenine dinucleotide phosphate + 3 Hydroxydodecanoyl acyl carrier protein <-> Nicotinamide adenine dinucleotide phosphate - reduced + 3 Oxododecanoyl acyl carrier protein  (cytosol)
   Genes: Pseudomonas_E_qingdaonensis_S5_bc5__testmultiplegenomes.RAST.CDS.3338 or Pseudomonas_E_qingdaonensis_S5_bc5__testmultiplegenomes.RAST.CDS.1614

17. hexanoyl acyl carrier protein malonyl acyl carrier protein C acyltransferase decarboxylating (R_rxn05350), EC 2.3.1.179, 2.3.1.180, 2.3.1.41
   H+ + Hexanoyl-ACP (n-C6:0ACP) + Malonyl-[acyl-carrier protein] -> CO2 + 3 Oxooctanoyl acyl carrier protein + ACP  (cytosol)
   Genes: Pseudomonas_E_qingdaonensis_S5_bc5__testmultiplegenomes.RAST.CDS.1205 or (Pseudomonas_E_qingdaonensis_S5_bc5__testmultiplegenomes.RAST.CDS.3335 or Pseudomonas_E_qingdaonensis_S5_bc5__testmultiplegenomes.RAST.CDS.3336)

18. 3R 3 Hydroxyoctanoyl acyl carrier protein NADP plus oxidoreductase (R_rxn05341), EC 1.1.1.100, 2.3.1.85, 2.3.1.86
   Nicotinamide adenine dinucleotide phosphate + 3 Hydroxyoctanoyl acyl carrier protein <-> H+ + Nicotinamide adenine dinucleotide phosphate - reduced + 3 Oxooctanoyl acyl carrier protein  (cytosol)
   Genes: Pseudomonas_E_qingdaonensis_S5_bc5__testmultiplegenomes.RAST.CDS.3338 or Pseudomonas_E_qingdaonensis_S5_bc5__testmultiplegenomes.RAST.CDS.1614

19. FabH (R_rxn08766), EC 2.3.1.180
   Acetyl-CoA + Malonyl-[acyl-carrier protein] -> CO2 + Coenzyme A + Acetoacetyl-ACP  (cytosol)
   Genes: Pseudomonas_E_qingdaonensis_S5_bc5__testmultiplegenomes.RAST.CDS.911

20. Palmitate CoA ligase AMP forming (R_rxn00947), EC 6.2.1.3
   ATP + Coenzyme A + Hexadecanoate (n-C16:0) -> H+ + Diphosphate + AMP + Palmitoyl-CoA (n-C16:0CoA)  (cytosol)
   Genes: Pseudomonas_E_qingdaonensis_S5_bc5__testmultiplegenomes.RAST.CDS.752 or Pseudomonas_E_qingdaonensis_S5_bc5__testmultiplegenomes.RAST.CDS.2577 or Pseudomonas_E_qingdaonensis_S5_bc5__testmultiplegenomes.RAST.CDS.1661 or Pseudomonas_E_qingdaonensis_S5_bc5__testmultiplegenomes.RAST.CDS.751 or Pseudomonas_E_qingdaonensis_S5_bc5__testmultiplegenomes.RAST.CDS.1662 or Pseudomonas_E_qingdaonensis_S5_bc5__testmultiplegenomes.RAST.CDS.750

21. 3R 3 Hydroxybutanoyl acyl carrier protein hydro lyase (R_rxn05329), EC 4.2.1.58
   3R 3 Hydroxybutanoyl acyl carrier protein <-> H2O + But-2-enoyl-[acyl-carrier protein]  (cytosol)
   Genes: Pseudomonas_E_qingdaonensis_S5_bc5__testmultiplegenomes.RAST.CDS.1206

22. Butyryl acyl carrier protein malonyl CoA C acyltransferasedecarboxylating oxoacyl and enoyl reducing (R_rxn05322), EC 1.3.1.9, 2.3.1.86
   2 H+ + Nicotinamide adenine dinucleotide - reduced + But-2-enoyl-[acyl-carrier protein] -> Nicotinamide adenine dinucleotide + Butyryl-ACP (n-C4:0ACP)  (cytosol)
   Genes: Pseudomonas_E_qingdaonensis_S5_bc5__testmultiplegenomes.RAST.CDS.3046

23. 3R 3 Hydroxybutanoyl acyl carrier protein hydro lyase (R_rxn05330), EC 2.3.1.85, 2.3.1.86, 4.2.1.58
   3 Hydroxyhexanoyl acp <-> H2O + Trans Hex 2 enoyl acp  (cytosol)
   Genes: Pseudomonas_E_qingdaonensis_S5_bc5__testmultiplegenomes.RAST.CDS.1206

24. Hexanoyl acyl carrier protein malonyl CoA C acyltransferasedecarboxylating oxoacyl and enoyl reducing (R_rxn05326), EC 1.3.1.9, 2.3.1.86
   H+ + Nicotinamide adenine dinucleotide - reduced + Trans Hex 2 enoyl acp -> Nicotinamide adenine dinucleotide + Hexanoyl-ACP (n-C6:0ACP)  (cytosol)
   Genes: Pseudomonas_E_qingdaonensis_S5_bc5__testmultiplegenomes.RAST.CDS.3046

25. 3R 3 Hydroxybutanoyl acyl carrier protein hydro lyase (R_rxn05331), EC 2.3.1.85, 2.3.1.86, 4.2.1.58
   3 Hydroxydodecanoyl acyl carrier protein <-> H2O + Trans Dodec 2 enoyl acyl carrier protein  (cytosol)
   Genes: Pseudomonas_E_qingdaonensis_S5_bc5__testmultiplegenomes.RAST.CDS.1206

26. Dodecanoyl acyl carrier protein malonyl CoA C acyltransferasedecarboxylating oxoacyl and enoyl reducing (R_rxn05324), EC 1.3.1.9, 2.3.1.86
   2 H+ + Nicotinamide adenine dinucleotide - reduced + Trans Dodec 2 enoyl acyl carrier protein -> Nicotinamide adenine dinucleotide + Dodecanoyl-ACP (n-C12:0ACP)  (cytosol)
   Genes: Pseudomonas_E_qingdaonensis_S5_bc5__testmultiplegenomes.RAST.CDS.3046

27. 3R 3 Hydroxypalmitoyl acyl carrier protein hydro lyase (R_rxn05332), EC 2.3.1.85, 2.3.1.86, 4.2.1.61
   3R 3 Hydroxypalmitoyl acyl carrier protein <-> H2O + Trans-Hexadec-2-enoyl-[acyl-carrier protein]  (cytosol)
   Genes: Pseudomonas_E_qingdaonensis_S5_bc5__testmultiplegenomes.RAST.CDS.1206

28. Hexadecanoyl acyl carrier protein malonyl CoA C acyltransferasedecarboxylating oxoacyl and enoyl reducing (R_rxn05328), EC 1.3.1.9, 2.3.1.86
   H+ + Nicotinamide adenine dinucleotide - reduced + Trans-Hexadec-2-enoyl-[acyl-carrier protein] -> Nicotinamide adenine dinucleotide + Palmitoyl-ACP (n-C16:0ACP)  (cytosol)
   Genes: Pseudomonas_E_qingdaonensis_S5_bc5__testmultiplegenomes.RAST.CDS.3046

29. 3R 3 Hydroxybutanoyl acyl carrier protein hydro lyase (R_rxn05333), EC 2.3.1.85, 2.3.1.86, 4.2.1.58
   3R 3 Hydroxydecanoyl acyl carrier protein <-> H2O + H+ + Trans Dec 2 enoyl acyl carrier protein  (cytosol)
   Genes: Pseudomonas_E_qingdaonensis_S5_bc5__testmultiplegenomes.RAST.CDS.1206

30. Decanoyl acyl carrier protein malonyl CoA C acyltransferasedecarboxylating oxoacyl and enoyl reducing (R_rxn05327), EC 1.3.1.9, 2.3.1.86
   2 H+ + Nicotinamide adenine dinucleotide - reduced + Trans Dec 2 enoyl acyl carrier protein -> Nicotinamide adenine dinucleotide + Decanoyl-ACP (n-C10:0ACP)  (cytosol)
   Genes: Pseudomonas_E_qingdaonensis_S5_bc5__testmultiplegenomes.RAST.CDS.3046

31. decenoyl acyl carrier protein delta2 trans delta3 cis isomerase (R_rxn07455), EC 5.3.3.14
   Trans Dec 2 enoyl acyl carrier protein <-> cis-3-Decenoyl-[acyl-carrier protein]  (cytosol)
   Genes: Pseudomonas_E_qingdaonensis_S5_bc5__testmultiplegenomes.RAST.CDS.1206 or Pseudomonas_E_qingdaonensis_S5_bc5__testmultiplegenomes.RAST.CDS.1206

32. 3R 3 Hydroxybutanoyl acyl carrier protein hydro lyase (R_rxn05334), EC 2.3.1.85, 2.3.1.86, 4.2.1.58
   3 Hydroxyoctanoyl acyl carrier protein <-> H2O + Trans Oct 2 enoyl acp  (cytosol)
   Genes: Pseudomonas_E_qingdaonensis_S5_bc5__testmultiplegenomes.RAST.CDS.1206

33. Octanoyl acyl carrier protein malonyl CoA C acyltransferasedecarboxylating oxoacyl and enoyl reducing (R_rxn05325), EC 1.3.1.9, 2.3.1.86
   H+ + Nicotinamide adenine dinucleotide - reduced + Trans Oct 2 enoyl acp -> Nicotinamide adenine dinucleotide + Octanoyl-ACP (n-C8:0ACP)  (cytosol)
   Genes: Pseudomonas_E_qingdaonensis_S5_bc5__testmultiplegenomes.RAST.CDS.3046

34. 3R 3 Hydroxypalmitoyl acyl carrier protein hydro lyase (R_rxn05335), EC 2.3.1.85, 2.3.1.86, 4.2.1.59
   (R)-3-Hydroxytetradecanoyl-[acyl-carrier protein] <-> H2O + Trans-Tetradec-2-enoyl-[acyl-carrier protein]  (cytosol)
   Genes: Pseudomonas_E_qingdaonensis_S5_bc5__testmultiplegenomes.RAST.CDS.1206

35. Tetradecanoyl acyl carrier protein malonyl CoA C acyltransferasedecarboxylating oxoacyl and enoyl reducing (R_rxn05323), EC 1.3.1.9, 2.3.1.86
   2 H+ + Nicotinamide adenine dinucleotide - reduced + Trans-Tetradec-2-enoyl-[acyl-carrier protein] -> Nicotinamide adenine dinucleotide + Myristoyl-ACP (n-C14:0ACP)  (cytosol)
   Genes: Pseudomonas_E_qingdaonensis_S5_bc5__testmultiplegenomes.RAST.CDS.3046

Genes: Pseudomonas_E_qingdaonensis_S5_bc5__testmultiplegenomes.RAST.CDS.478, Pseudomonas_E_qingdaonensis_S5_bc5__testmultiplegenomes.RAST.CDS.477, Pseudomonas_E_qingdaonensis_S5_bc5__testmultiplegenomes.RAST.CDS.3293, Pseudomonas_E_qingdaonensis_S5_bc5__testmultiplegenomes.RAST.CDS.752, Pseudomonas_E_qingdaonensis_S5_bc5__testmultiplegenomes.RAST.CDS.2577, Pseudomonas_E_qingdaonensis_S5_bc5__testmultiplegenomes.RAST.CDS.1661, Pseudomonas_E_qingdaonensis_S5_bc5__testmultiplegenomes.RAST.CDS.751, Pseudomonas_E_qingdaonensis_S5_bc5__testmultiplegenomes.RAST.CDS.1662, Pseudomonas_E_qingdaonensis_S5_bc5__testmultiplegenomes.RAST.CDS.750, Pseudomonas_E_qingdaonensis_S5_bc5__testmultiplegenomes.RAST.CDS.3046, Pseudomonas_E_qingdaonensis_S5_bc5__testmultiplegenomes.RAST.CDS.1206, Pseudomonas_E_qingdaonensis_S5_bc5__testmultiplegenomes.RAST.CDS.3338, Pseudomonas_E_qingdaonensis_S5_bc5__testmultiplegenomes.RAST.CDS.1614, Pseudomonas_E_qingdaonensis_S5_bc5__testmultiplegenomes.RAST.CDS.1205, Pseudomonas_E_qingdaonensis_S5_bc5__testmultiplegenomes.RAST.CDS.3336, Pseudomonas_E_qingdaonensis_S5_bc5__testmultiplegenomes.RAST.CDS.3335, Pseudomonas_E_qingdaonensis_S5_bc5__testmultiplegenomes.RAST.CDS.3337, Pseudomonas_E_qingdaonensis_S5_bc5__testmultiplegenomes.RAST.CDS.2980, Pseudomonas_E_qingdaonensis_S5_bc5__testmultiplegenomes.RAST.CDS.2979, Pseudomonas_E_qingdaonensis_S5_bc5__testmultiplegenomes.RAST.CDS.3339, Pseudomonas_E_qingdaonensis_S5_bc5__testmultiplegenomes.RAST.CDS.2982, Pseudomonas_E_qingdaonensis_S5_bc5__testmultiplegenomes.RAST.CDS.911